A KEGG organism pathway
Organism: Pseudomonas sp. LPH1 (Prokaryotes > Bacteria > other Gammaproteobacteria > Pseudomonas)
Derived from the reference map by orthology, which does not show that the pathway is active here.
Only part of this genome's gene assignments is listed here.

Genes:
  BHQ29_17585: ubiquinol-cytochrome c reductase iron-sulfur subunit [K00411; EC 7.1.1.8]

Name of this pathway: Efferocytosis - Pseudomonas sp. LPH1
KEGG pathway pslp04148
Class: Cellular Processes > Transport and catabolism
